reduced_model_S2 (LewisLabUCSD/iCHO3K): D-ALANINE METABOLISM
Organism: an organism or community that the file does not name
3 reactions and 3 genes.

- d-alanine [cytosol] -> d-alanine [peroxisome]. D-Alanine transport to perixosome, no gene assigned.
- h2o + o2 + d-alanine -> pyruvate + hydrogen peroxide + ammonium in the peroxisome. D-Alanine Oxidase (x) (EC 1.4.3.19, 1.4.3.3), encoded by Dao.
- H+ [cytosol] + pyruvate [cytosol] <-> pyruvate [peroxisome] + H+ [peroxisome]. pyruvate peroxisomal transport via proton symport, encoded by Slc16a1 or Slc16a7.